One subsystem of GeneralModelUpdatedV2 (HelikarLab/COMO), a genome-scale metabolic model of Homo sapiens: 42 reactions and 29 genes.

- 8 H2O + Starch, Structure 1 (1,6-{7[1,4-Glc], 4[1,4-Glc]}) => 8 D-Glucose + Starch, Structure 2 (1,6-{2[1,4-Glc], [1,4-Glc]}) in the extracellular space. Alpha-Amylase, Extracellular (Strch1 -> Strch2) (EC 3.2.1.1), encoded by SLC3A2 or AMY2B or AMY1C or AMY1A or AMY1B or ((SLC3A1) and (SLC7A9)) or AMY2A.
- H2O + Maltotetraose <=> D-Glucose + Maltotriose in the extracellular space. Alpha-Amylase (EC 3.2.1.1), encoded by AMY2B or LYZL1 or AMY1A or AMY1B or AMY1C or AMY2A. PMID 385176, 8528071, 890964.
- H2O + Maltopentaose <=> D-Glucose + Maltotetraose in the extracellular space. Alpha-Amylase (EC 3.2.1.1), encoded by AMY1A or AMY1B or AMY1C or AMY2A or AMY2B or LYZL1. PMID 385176, 8528071, 890964.
- H2O + Maltohexaose <=> D-Glucose + Maltopentaose in the extracellular space. Alpha-Amylase (EC 3.2.1.1), encoded by AMY1A or AMY1B or AMY1C or AMY2A or AMY2B or LYZL1. PMID 385176, 8528071, 890964.
- H2O + Maltoheptaose <=> D-Glucose + Maltohexaose in the extracellular space. Alpha-Amylase (EC 3.2.1.1), encoded by AMY1A or AMY1B or AMY1C or AMY2A or AMY2B or LYZL1. PMID 385176, 8528071, 890964.
- H2O + Maltodecaose <=> D-Glucose + Maltononaose in the extracellular space. Alpha-Amylase (EC 3.2.1.1), encoded by AMY1A or AMY1B or AMY1C or AMY2A or AMY2B or LYZL1. PMID 8528071, 890964.
- 2 H2O + Maltononaose => 2 D-Glucose + Maltoheptaose in the extracellular space. Alpha-Amylase (EC 3.2.1.1), encoded by LYZL1 or AMY1B or AMY1C or AMY1A or AMY2B or AMY2A.
- H2O + Maltoheptaose => D-Glucose + Maltohexaose in the extracellular space. Alpha-Amylase (EC 3.2.1.1), encoded by LYZL1 or AMY1B or AMY1C or AMY1A or AMY2B or AMY2A.
- H2O + Maltohexaose => D-Glucose + Maltopentaose in the extracellular space. Alpha-Amylase (EC 3.2.1.1), encoded by LYZL1 or AMY1B or AMY1C or AMY1A or AMY2B or AMY2A.
- H2O + Maltopentaose => D-Glucose + Maltotetraose in the extracellular space. Alpha-Amylase (EC 3.2.1.1), encoded by LYZL1 or AMY1B or AMY1C or AMY1A or AMY2B or AMY2A.
- H2O + Maltotetraose => D-Glucose + Maltotriose in the extracellular space. Alpha-Amylase (EC 3.2.1.1), encoded by LYZL1 or AMY1B or AMY1C or AMY1A or AMY2B or AMY2A.
- H2O + Maltotriose => D-Glucose + Maltose in the extracellular space. Maltodextrin Glucosidase (Maltotriose), Extracellular (EC 3.2.1.20), encoded by MGAM. PMID 3143729.
- H2O + Maltose => 2 D-Glucose in the extracellular space. Alpha-Glucosidase, Extracellular (EC 3.2.1.20), encoded by MGAM. PMID 3143729.
- H2O + Starch, Structure 2 (1,6-{2[1,4-Glc], [1,4-Glc]}) => D-Glucose + Maltose in the extracellular space. Oligo-1, 6-Glucosidase (Strch2 ->Strch3), Extracellular (EC 3.2.1.10), encoded by SI.
- 8 H2O + Glycogen, Structure 2 (Glycogenin-1,6-{7[1,4-Glc], 4[1,4-Glc]}) => 8 D-Glucose + Glycogen, Structure 4 (Glycogenin-1,6-{2[1,4-Glc], [1,4-Glc]}) in the extracellular space. Alpha-Amylase, Extracellular (Glygn2 -> Glygn4) (EC 3.2.1.1), encoded by SLC3A2 or AMY2B or AMY1C or AMY1A or AMY1B or ((SLC3A1) and (SLC7A9)) or AMY2A.
- H2O + Glycogen, Structure 4 (Glycogenin-1,6-{2[1,4-Glc], [1,4-Glc]}) => D-Glucose + Glycogen, Structure 5 (Glycogenin-2[1,4-Glc]) in the extracellular space. Oligo-1, 6-Glucosidase (Glygn4 -> Glygn5), Extracellular (EC 3.2.1.10), encoded by SI.
- H2O + Glycogen, Structure 5 (Glycogenin-2[1,4-Glc]) => Tyr-194 Of Apo-Glycogenin Protein (Primer For Glycogen Synthesis) + Maltose in the extracellular space. Glucoamylase, Extracellular (Glygn5 -> Malt) (EC 3.2.1.3), encoded by MGAM. PMID 3143729.
- H2O + Maltotriose => D-Glucose + Maltose in the lysosome. Maltodextrin Glucosidase (Maltotriose), Lysosomal (EC 3.2.1.20), encoded by GAA. PMID 3049072.
- H2O + Maltose => 2 D-Glucose in the lysosome. Alpha-Glucosidase, Lysosomal (EC 3.2.1.20), encoded by GAA. PMID 3049072.
- H2O + Trehalose => 2 D-Glucose in the cytosol. Alpha, Alpha-Trehalase (EC 3.2.1.28), encoded by PGGHG or TREH.
- H2O + Trehalose => 2 D-Glucose in the extracellular space. Alpha, Alpha-Trehalase (EC 3.2.1.28), encoded by TREH. PMID 12065209, 9427547.
- H2O + 2 NAD+ + Uridine-5'-Diphosphate-Glucose => 3 H+ + 2 NADH + Uridine-5'-Diphosphate-Glucuronate in the cytosol. UDPglucose 6-Dehydrogenase (EC 1.1.1.22), encoded by UGDH. PMID 9296457, 9737970.
- H2O + Uridine-5'-Diphosphate-Glucose => 2 H+ + D-Glucose 1-Phosphate + Uridine-5'-Monophosphate in the cytosol. UDPglucose Pyrophosphohydrolase (EC 3.6.1.9), encoded by ENPP1 or ENPP3 or ENPP2.
- D-Glucose 1-Phosphate + 3-Phospho-D-Glyceroyl Phosphate => 3-Phospho-D-Glycerate + D-Glucose 1,6-Bisphosphate in the cytosol. 3-Phospho-D-Glyceroyl-Phosphate:Alpha-D-Glucose-1-Phosphate 6-Phosphotransferase (EC 2.7.1.106), encoded by PGM2L1.
- H2O + Uridine-5'-Diphosphate-Glucose => 2 H+ + Uridine-5'-Monophosphate + D-Glucose 1-Phosphate in the extracellular space. UDPglucose Pyrophosphohydrolase (EC 3.6.1.45), encoded by ENPP3 or ENPP1. PMID 11579996, 11946484, 12429023, 12846830, 1315502, 2822037, 2848456, 3001038, 4403504, 7532398, 7860751, 8001561.
- H2O + Maltotetraose <=> D-Fructose + Maltotriose in the cytosol. Alpha-Amylase (EC 3.2.1.1), no gene assigned. PMID 385176, 8528071, 890964.
- H2O + Maltodecaose <=> D-Fructose + Maltononaose in the cytosol. Alpha-Amylase (EC 3.2.1.1), no gene assigned. PMID 8528071, 890964.
- 2 H2O + Maltononaose => 2 D-Fructose + Maltoheptaose in the cytosol. Alpha-Amylase (EC 3.2.1.1), encoded by LYZL1 or AMY1B or AMY1C or AMY1A or AMY2B or AMY2A.
- H2O + Maltoheptaose => D-Fructose + Maltohexaose in the cytosol. Alpha-Amylase (EC 3.2.1.1), encoded by LYZL1 or AMY1B or AMY1C or AMY1A or AMY2B or AMY2A.
- H2O + Maltohexaose => D-Fructose + Maltopentaose in the cytosol. Alpha-Amylase (EC 3.2.1.1), encoded by LYZL1 or AMY1B or AMY1C or AMY1A or AMY2B or AMY2A.
- H2O + Maltopentaose => D-Fructose + Maltotetraose in the cytosol. Alpha-Amylase (EC 3.2.1.1), encoded by LYZL1 or AMY1B or AMY1C or AMY1A or AMY2B or AMY2A.
- H2O + Maltotetraose => D-Fructose + Maltotriose in the cytosol. Alpha-Amylase (EC 3.2.1.1), encoded by LYZL1 or AMY1B or AMY1C or AMY1A or AMY2B or AMY2A.
- H2O + Maltotriose => D-Glucose + Maltose in the cytosol. Maltodextrin Glucosidase (Maltotriose) (EC 3.2.1.20), encoded by GANC. PMID 12370436.
- H2O + Maltose => 2 D-Glucose in the cytosol. Alpha-Glucosidase (EC 3.2.1.20), encoded by MGAM or GAA or GANC. PMID 12370436, 7018580.
- H2O + Maltose => 2 D-Fructose in the cytosol. Alpha-Amylase (EC 3.2.1.1), encoded by LYZL1 or AMY1B or AMY1C or AMY1A or AMY2B or AMY2A.
- H2O + Maltotriose => D-Fructose + Maltose in the cytosol. Alpha-Amylase (EC 3.2.1.1), encoded by LYZL1 or AMY1B or AMY1C or AMY1A or AMY2B or AMY2A.
- Tyr-194 Of Apo-Glycogenin Protein (Primer For Glycogen Synthesis) + 8 Uridine-5'-Diphosphate-Glucose => 8 H+ + 8 Uridine Diphosphate + Primed Glycogenin (Glycogenin-8[1,4-Glc]) in the cytosol. Glycogenin Self-Glucosylation, encoded by ((GYG2) and (GYS2)) or ((GYS2) and (GYG1)) or ((GYS1) and (GYG1)) or ((GYG2) and (GYS1)). PMID 15238248, 8602861, 9857012.
- 3 Uridine-5'-Diphosphate-Glucose + Primed Glycogenin (Glycogenin-8[1,4-Glc]) => 3 H+ + 3 Uridine Diphosphate + Glycogen, Structure 1 (Glycogenin-11[1,4-Glc]) in the cytosol. Glycogen Synthase (Ggn -> Glygn1) (EC 2.4.1.11), encoded by ((GYG2) and (GYS1)) or ((GYS2) and (GYG1)) or ((GYS1) and (GYG1)) or ((GYG2) and (GYS2)). PMID 15238248.
- Glycogen, Structure 1 (Glycogenin-11[1,4-Glc]) => Glycogen, Structure 2 (Glycogenin-1,6-{7[1,4-Glc], 4[1,4-Glc]}) in the cytosol. 1, 4-Alpha-Glucan Branching Enzyme (Glygn1 -> Glygn2) (EC 2.4.1.18), encoded by GBE1. PMID 8463281.
- 3 Orthophosphate + Glycogen, Structure 2 (Glycogenin-1,6-{7[1,4-Glc], 4[1,4-Glc]}) => 3 D-Glucose 1-Phosphate + Phosphorylase-Limit Dextrin (Glycogenin-1,6{4[1,4-Glc], 4[1,4-Glc]}) in the cytosol. Glycogen Phosphorylase (Glygn2 -> Dxtrn) (EC 2.4.1.1), encoded by PYGB or PYGM or PYGL. PMID 3346228.
- H2O + Phosphorylase-Limit Dextrin (Glycogenin-1,6{4[1,4-Glc], 4[1,4-Glc]}) => D-Glucose + Glycogen, Structure 3 (Glycogenin-7[1,4-Glc]) in the cytosol. Glycogen Debranching Enzyme (EC 3.2.1.33), encoded by AGL. PMID 1374391. lumped reaction, combination of 4-alpha-D-glucanotransferase (2.4.1.25) and amylo-alpha-1,6-glucosidase (3.2.1.33) NCD
- 7 H2O + Glycogen, Structure 3 (Glycogenin-7[1,4-Glc]) => 7 D-Glucose + Tyr-194 Of Apo-Glycogenin Protein (Primer For Glycogen Synthesis) in the cytosol. Glycogen Phosphorylase (Amyls -> Glc-D) (EC 2.4.1.1), encoded by PYGB or PYGL or PYGM. PMID 3346228.

Subsystem: Starch and sucrose metabolism